Bacteroides_ovatus_MODEL (pavan-kumar-s/community_modelling): Nitrogen metabolism
Organism: Bacteroides ovatus
4 reactions and 4 genes.
The model file names no subsystems; reactions are grouped by the subsystem or pathway that their identifiers have in BiGG, VMH, KEGG or MetaCyc, so a group may be only a fragment of its pathway.

- H+ + H2CO3 ⇌ H2O + CO2 in the cytosol. carbonate hydro-lyase (carbon-dioxide-forming) (EC 4.2.1.1), encoded by Bacteroides_ovatus.CDS.3630.
- 2 H2O + NH3 + 6 Cytochrome c3+ ⇌ 8 H+ + Nitrite + 6 Cytochrome c2+ in the cytosol. ammonia:ferricytochrome-c oxidoreductase (EC 1.7.2.2), encoded by Bacteroides_ovatus.CDS.3882 and Bacteroides_ovatus.CDS.4032.
- 2 H+ + Carbamate → CO2 + NH3 in the cytosol. carbamate hydro-lyase (EC 3.5.1.110, 4.2.1.104), no gene assigned.
- H2O + NAD + NH3 ⇌ NADH + 2 H+ + Hydroxylamine in the cytosol. ammonia:NAD+ oxidoreductase (EC 1.7.1.10, 1.7.99.1), encoded by Bacteroides_ovatus.CDS.2647.